One subsystem of blankName (bioengtaltech/eciYali5-GEM), a genome-scale metabolic model of Yarrowia lipolytica CLIB122: 3 reactions.

- H2O + CO2 <-> bicarbonate + H+_p+1 in the mitochondrion. bicarbonate formation, no gene assigned.
- H2O + CO2 <-> H+_p+1 + bicarbonate in the cytoplasm. bicarbonate formation, no gene assigned.
- CO2 + H2O <-> bicarbonate + H+_p+1 in the extracellular. bicarbonate formation, no gene assigned. Closed in the default model.

Subsystem: Nitrogen metabolism